One subsystem of N2E2_metabolic_model_Dmed_v2_KBase_model (oerbilgin/sandbox), a genome-scale metabolic model of an organism or community that the file does not name: 7 reactions and 15 genes.
The model file names no subsystems; reactions are grouped by the subsystem or pathway that their identifiers have in BiGG, VMH, KEGG or MetaCyc, so a group may be only a fragment of its pathway.

1. Hydorogen-peroxide:hydrogen-peroxide oxidoreductase, EC 1.11.1.21, 1.11.1.6
   4 O2 + 2 3-Hydroxyanthranilate ⇌ 2 H2O2 + 2 H+ + 2 O2- + Cinnavalininate  (cytosol_0)
   Genes: N2E2_annotated_genome.CDS.9595 or N2E2_annotated_genome.CDS.9967 or N2E2_annotated_genome.CDS.8573 or N2E2_annotated_genome.CDS.11037 or N2E2_annotated_genome.CDS.10263 or N2E2_annotated_genome.CDS.9274 or N2E2_annotated_genome.CDS.6674 or N2E2_annotated_genome.CDS.11240

2. 5-Hydroxykynurenamine decarboxy-lyase, EC 4.1.1.28
   CO2 + 5-Hydroxykynurenamine ⇌ H+ + 5-Hydroxykynurenine  (cytosol_0)
   Genes: N2E2_annotated_genome.CDS.6322

3. L-Tryptophan decarboxy-lyase, EC 4.1.1.105, 4.1.1.28
   L-Tryptophan + H+ → CO2 + Tryptamine  (cytosol_0)
   Genes: N2E2_annotated_genome.CDS.6322

4. rxn03366, EC 1.2.1.-
   H2O + NADP + 5-(2'-Formylethyl)-4,6-dihydroxypicolinate ⇌ NADPH + 2 H+ + 5-(2'-Carboxyethyl)-4,6-dihydroxypicolinate  (cytosol_0)
   Genes: N2E2_annotated_genome.CDS.6049 or N2E2_annotated_genome.CDS.10331 or N2E2_annotated_genome.CDS.7296

5. rxn03365, EC 1.2.1.-
   H2O + NAD + 5-(2'-Formylethyl)-4,6-dihydroxypicolinate ⇌ NADH + 2 H+ + 5-(2'-Carboxyethyl)-4,6-dihydroxypicolinate  (cytosol_0)
   Genes: N2E2_annotated_genome.CDS.7296 or N2E2_annotated_genome.CDS.10331 or N2E2_annotated_genome.CDS.6049

6. 5-Hydroxy-L-tryptophan decarboxy-lyase, EC 4.1.1.28
   H+ + 5-Hydroxy-L-tryptophan ⇌ CO2 + Serotonin  (cytosol_0)
   Genes: N2E2_annotated_genome.CDS.6322

7. Indole-3-acetamide amidohydrolase, EC 3.5.1.4
   H2O + Indole-3-acetamide → NH3 + Indoleacetate  (cytosol_0)
   Genes: N2E2_annotated_genome.CDS.7430 or N2E2_annotated_genome.CDS.6398 or N2E2_annotated_genome.CDS.10922

Subsystem: Tryptophan metabolism